GCF_000154205.1_ASM15420v1_genomic (zimmmermann-kogadeeva-group/GEMsembler): pyridoxal 5'-phosphate biosynthesis I
Organism: an organism or community that the file does not name
13 reactions and 8 genes.

- H2O + O2 + Pyridoxamine phosphate -> NH3 + H2O2 + Pyridoxal phosphate in the cytosol. Pyridoxamine-5'-phosphate:oxygen oxidoreductase (deaminating) (EC 1.4.3.5), encoded by NZ_DS362244.1_126286_125645.
- NAD + Pyridoxine phosphate <-> H+ + NADH + Pyridoxal phosphate in the cytosol. pyridoxine 5'-phosphate oxidase (anaerboic (EC 1.4.3.5), encoded by NZ_DS362244.1_126286_125645.
- H2O + O2 + PM -> NH3 + H2O2 + Pyridoxal in the cytosol. Pyridoxamine:oxygen oxidoreductase (deaminating) (EC 1.4.3.5), encoded by NZ_DS362244.1_126286_125645.
- O2 + Pyridoxol -> H2O2 + Pyridoxal in the cytosol. Pyridoxine:oxygen oxidoreductase (deaminating) (EC 1.4.3.5), encoded by NZ_DS362244.1_126286_125645.
- H2O + NAD + D-Erythrose4-phosphate <-> 2 H+ + NADH + 4-Phosphoerythronate in the cytosol. D-erythrose 4-phosphate:NAD+ oxidoreductase (EC 1.2.1.72), encoded by NZ_DS362220.1_21252_22247.
- NAD + 4-Phosphoerythronate <-> H+ + NADH + 2-Oxo-3-hydroxy-4-phosphobutanoate in the cytosol. 4-phospho-D-erythronate:NAD+ 2-oxidoreductase (EC 1.1.1.290), encoded by NZ_DS362239.1_70926_71939.
- 2-Oxoglutarate + 4-(Phosphonooxy)-threonine <-> L-Glutamate + 2-Oxo-3-hydroxy-4-phosphobutanoate in the cytosol. O-Phospho-4-hydroxy-L-threonine:2-oxoglutarate aminotransferase (EC 2.6.1.52), encoded by NZ_DS362244.1_159217_160260.
- 2-Oxoglutarate + phosphoserine <-> L-Glutamate + 3-Phosphonooxypyruvate in the cytosol. 3-Phosphoserine:2-oxoglutarate aminotransferase (EC 2.6.1.52), encoded by NZ_DS362244.1_159217_160260.
- Pyruvate + H+ + Glyceraldehyde3-phosphate -> CO2 + 1-deoxy-D-xylulose5-phosphate in the cytosol. 1-Deoxy-D-xylulose-5-phosphate pyruvate-lyase (carboxylating) (EC 2.2.1.7, 4.1.3.37), encoded by NZ_DS362220.1_226065_227930 or NZ_DS362240.1_38913_40637.
- 1-deoxy-D-xylulose5-phosphate + 3-Amino-2-oxopropyl phosphate -> H+ + 2 H2O + Phosphate + Pyridoxine phosphate in the cytosol. pyridoxine 5'-phosphate synthase (EC 2.6.99.2), encoded by NZ_DS362247.1_242951_243661.
- O2 + Pyridoxine phosphate -> H2O2 + Pyridoxal phosphate in the cytosol. Pyridoxine 5-phosphate:oxygen oxidoreductase (deaminating) (EC 1.4.3.5), encoded by NZ_DS362244.1_126286_125645.
- NAD + 4-(Phosphonooxy)-threonine <-> H+ + NADH + 2-Amino-3-oxo-4-phosphonooxybutyrate in the cytosol. NAD-dependent threonine 4-phosphate dehydrogenase (EC 1.1.1.262), encoded by NZ_DS362249.1_452610_451654.
- NAD + 4-(Phosphonooxy)-threonine -> CO2 + NADH + 3-Amino-2-oxopropyl phosphate in the cytosol. 4-(phosphonooxy)threonine:NAD oxidoreductase (EC 1.1.1.262), encoded by NZ_DS362249.1_452610_451654.